KBase model GCF_000341395.1: Histidine metabolism
Organism: Desulfocapsa sulfexigens DSM 10523
11 reactions and 10 genes.
The model file names no subsystems; reactions are grouped by the subsystem or pathway that their identifiers have in BiGG, VMH, KEGG or MetaCyc, so a group may be only a fragment of its pathway.

reaction | equation | compartment | EC | gene rule | PMID
rxn02320_c0: 5-Amino-2-oxopentanoate:2-oxoglutarate aminotransferase | 2-Oxoglutarate + L-histidinol-phosphate <-> L-Glutamate + imidazole acetol-phosphate | cytosol | 2.6.1.9 | UWK_RS05380 | -
rxn00789_c0: 1-(5-phospho-D-ribosyl)-ATP:diphosphate phospho-alpha-D-ribosyl-transferase | ATP + PRPP -> PPi + H+ + Phosphoribosyl-ATP | cytosol | 2.4.2.17 | UWK_RS14925 | -
rxn02834_c0: Phosphoribosyl-ATP pyrophosphohydrolase | H2O + Phosphoribosyl-ATP -> PPi + 2 H+ + Phosphoribosyl-AMP | cytosol | 3.6.1.31 | UWK_RS14930 | -
rxn02835_c0: 1-(5-phospho-D-ribosyl)-AMP 1,6-hydrolase | H2O + Phosphoribosyl-AMP <-> phosphoribosylformiminoaicar-phosphate | cytosol | 3.5.4.19 | UWK_RS14930 | -
rxn03175_c0: N-(5'-Phospho-D-ribosylformimino)-5-amino-1- (5''-phospho-D-ribosyl)-4-imidazolecarboxamide ketol-isomerase | H+ + phosphoribosylformiminoaicar-phosphate <-> phosphoribulosylformimino-AICAR-phosphate | cytosol | 5.3.1.16 | UWK_RS01505 | -
rxn03135_c0: Imidazole-glycerol-3-phosphate synthase | L-Glutamine + phosphoribulosylformimino-AICAR-phosphate -> L-Glutamate + 2 H+ + D-erythro-imidazol-glycerol-phosphate + AICAR | cytosol | 2.4.2.-, 4.1.3.-, 4.3.2.10 | UWK_RS16120 and UWK_RS12160 | -
rxn02473_c0: D-erythro-1-(Imidazol-4-yl)glycerol 3-phosphate hydro-lyase | D-erythro-imidazol-glycerol-phosphate -> H2O + imidazole acetol-phosphate | cytosol | 4.2.1.19 | UWK_RS17610 | -
rxn02160_c0: L-Histidinol-phosphate phosphohydrolase | H2O + L-histidinol-phosphate -> Phosphate + L-Histidinol | cytosol | 3.1.3.15 | UWK_RS17230 | -
rxn02159_c0: L-Histidinol:NAD+ oxidoreductase | NAD + L-Histidinol <-> NADH + H+ + L-Histidinal | cytosol | 1.1.1.23 | UWK_RS17575 | -
rxn00863_c0: L-Histidinal:NAD+ oxidoreductase | H2O + NAD + L-Histidinal -> NADH + 2 H+ + L-Histidine | cytosol | 1.1.1.23 | UWK_RS17575 | -
rxn02853_c0: Imidazole acetaldehyde:NAD+ oxidoreductase | H2O + NAD + Imidazole acetaldehyde -> NADH + 2 H+ + 4-Imidazoleacetate | cytosol | 1.2.1.3 | UWK_RS16790 | -

Genes: UWK_RS05380, UWK_RS14925, UWK_RS17230, UWK_RS17575, UWK_RS14930, UWK_RS01505, UWK_RS16120, UWK_RS12160, UWK_RS16790, UWK_RS17610